Pentose and glucuronate interconversions in Staphylococcus haemolyticus JCSC1435
Subsystem of 279808.8 (emmamglass/PATHGENN), a genome-scale metabolic model of Staphylococcus haemolyticus JCSC1435. It holds 11 reactions and 12 genes.
The model file names no subsystems; reactions are grouped by the subsystem or pathway that their identifiers have in BiGG, VMH, KEGG or MetaCyc, so a group may be only a fragment of its pathway.
The model names genes by KEGG entries, such as sha:SH0579. These are probably homologs, not this organism's own genes.

reaction | equation | compartment | EC | gene rule | PMID
GALU | UTP + Glucose-1-phosphate ⇌ UDP-glucose + PPi | cytosol | 2.7.7.9 | sha:SH0579 | -
ATP:D-ribulose 5-phosphotransferase | alpha-D-Ribulose + ATP ⇌ ADP + H+ + D-Ribulose5-phosphate | cytosol | 2.7.1.16 | lpl:lp_3556 | -
ATP:L-ribulose 5-phosphotransferase | L-Ribulose + ATP ⇌ L-ribulose-5-phosphate + ADP + H+ | cytosol | 2.7.1.16 | lpl:lp_3556 | -
2,3-cis-polyol(DPN) dehydrogenase (C3-5) | Xylitol + NAD ⇌ D-Lyxulose + NADH + H+ | cytosol | 1.1.1.9 | sha:SH0215 | -
Xylulokinase | ATP + D-Lyxulose ⇌ ADP + H+ + D-Xylulose5-phosphate | cytosol | 2.7.1.17 | sha:SH0536 | -
D-mannonate hydro-lyase | D-Mannonate → 2-keto-3-deoxygluconate + H2O | cytosol | 4.2.1.8 | sha:SH2647 | -
2-Dehydro-3-deoxy-D-gluconate:NAD+ 5-oxidoreductase | NAD + 2-keto-3-deoxygluconate ⇌ 2,5-Diketo-3-deoxy-D-gluconate + NADH + H+ | cytosol | 1.1.1.125, 1.1.1.127 | acel:acsn021_08400 or swa:A284_11480 | -
2,5-dioxopentanoate:NADP+ 5-oxidoreductase | 2,5-Dioxopentanoate + H2O + NADP ⇌ NADPH + 2-Oxoglutarate + 2 H+ | cytosol | 1.2.1.26, 1.2.1.3 | sha:SH0913 or sha:SH1033 or sha:SH0547 | -
beta-D-glucuronoside glucuronosohydrolase | Glucuronide + H2O ⇌ Alcohol + beta-D-Glucuronic acid | cytosol | 3.2.1.31 | sha:SH2645 | -
D-glucuronate aldose-ketose-isomerase | beta-D-Glucuronic acid ⇌ D-Fructuronate | cytosol | 5.3.1.12 | sha:SH2648 | -
D-Galacturonate aldose-ketose-isomerase | galacturonate ⇌ D-Tagaturonate | cytosol | 5.3.1.12 | sha:SH2648 | -

Genes: sha:SH0579, lpl:lp_3556, sha:SH0215, sha:SH2647, acel:acsn021_08400, swa:A284_11480, sha:SH0536, sha:SH0913, sha:SH1033, sha:SH0547, sha:SH2645, sha:SH2648